A KEGG organism pathway
Organism: Enterobacter cloacae subsp. dissolvens SDM (Prokaryotes > Bacteria > Enterobacteria > Enterobacter)
Genes are placed on KEGG's reference pathway by orthology. The organism may not use every step.

Reaction sequence 1 (genes listed for only part of it)
(1) L-Methionine => S-Adenosyl-L-methionine. Orthophosphate + Diphosphate + S-Adenosyl-L-methionine <=> ATP + L-Methionine + H2O (R00177, EC 2.5.1.6). Catalysed by S-adenosylmethionine synthetase: A3UG_18865.
(2) S-Adenosyl-L-methionine => S-Adenosylmethioninamine. S-Adenosyl-L-methionine + H+ <=> S-Adenosylmethioninamine + CO2 (R00178, EC 4.1.1.50). Catalysed by S-adenosylmethionine decarboxylase: A3UG_03830.
(3) S-Adenosylmethioninamine => 5'-Methylthioadenosine. S-Adenosylmethioninamine + Putrescine <=> 5'-Methylthioadenosine + Spermidine (R01920, EC 2.5.1.16). Catalysed by spermidine synthase: A3UG_03835.
(4) 5'-Methylthioadenosine => 5-Methylthio-D-ribose. 5'-Methylthioadenosine + H2O <=> Adenine + 5-Methylthio-D-ribose (R01401, EC 3.2.2.9). Catalysed by adenosylhomocysteine nucleosidase: A3UG_04020.
(5) 5-Methylthio-D-ribose => S-Methyl-5-thio-D-ribose 1-phosphate. ATP + 5-Methylthio-D-ribose <=> ADP + S-Methyl-5-thio-D-ribose 1-phosphate (R04143, EC 2.7.1.100). Catalysed by 5-methylthioribose kinase: mtnK (A3UG_06090).
- Alternative to steps 4-5: 5'-Methylthioadenosine => S-Methyl-5-thio-D-ribose 1-phosphate. 5'-Methylthioadenosine + Orthophosphate <=> Adenine + S-Methyl-5-thio-D-ribose 1-phosphate (R01402, EC 2.4.2.28). Catalysed by purine-nucleoside/S-methyl-5'-thioadenosine phosphorylase / adenosine deaminase: A3UG_17190.
(6) S-Methyl-5-thio-D-ribose 1-phosphate <=> S-Methyl-5-thio-D-ribulose 1-phosphate (R04420, EC 5.3.1.23). Catalysed by methylthioribose-1-phosphate isomerase: A3UG_06095.
(7) S-Methyl-5-thio-D-ribulose 1-phosphate => 2,3-Diketo-5-methylthiopentyl-1-phosphate. S-Methyl-5-thio-D-ribulose 1-phosphate <=> 2,3-Diketo-5-methylthiopentyl-1-phosphate + H2O (R07392, EC 4.2.1.109). Catalysed by methylthioribulose-1-phosphate dehydratase: A3UG_06115.
(8) 2,3-Diketo-5-methylthiopentyl-1-phosphate => 2-Hydroxy-3-keto-5-methylthiopentenyl-1-phosphate. Reaction R07393. No gene is listed for this step.
(9) 2-Hydroxy-3-keto-5-methylthiopentenyl-1-phosphate => 1,2-Dihydroxy-5-(methylthio)pent-1-en-3-one. Reaction R07394. No gene is listed for this step.
- Alternative to steps 8-9: 2,3-Diketo-5-methylthiopentyl-1-phosphate => 1,2-Dihydroxy-5-(methylthio)pent-1-en-3-one. 2,3-Diketo-5-methylthiopentyl-1-phosphate + H2O <=> 1,2-Dihydroxy-5-(methylthio)pent-1-en-3-one + Orthophosphate (R07395, EC 3.1.3.77). Catalysed by enolase-phosphatase E1: A3UG_06110.
(10) 1,2-Dihydroxy-5-(methylthio)pent-1-en-3-one => 4-Methylthio-2-oxobutanoic acid. 1,2-Dihydroxy-5-(methylthio)pent-1-en-3-one + Oxygen <=> 4-Methylthio-2-oxobutanoic acid + Formate (R07364, EC 1.13.11.54). Catalysed by 1,2-dihydroxy-3-keto-5-methylthiopentene dioxygenase: A3UG_06105.
(11) 4-Methylthio-2-oxobutanoic acid => L-Methionine. 4-Methylthio-2-oxobutanoic acid + L-Glutamate <=> L-Methionine + 2-Oxoglutarate (R07396, EC 2.6.1.57). Catalysed by aromatic-amino-acid transaminase: A3UG_01535.

Reaction sequence 2 (genes listed for only part of it)
(1) L-Aspartate => 4-Phospho-L-aspartate. ATP + L-Aspartate <=> ADP + 4-Phospho-L-aspartate (R00480, EC 2.7.2.4). Catalysed by aspartate kinase: A3UG_01390; bifunctional aspartokinase / homoserine dehydrogenase 1: thrA (A3UG_03335); bifunctional aspartokinase / homoserine dehydrogenase 2: metL (A3UG_22395).
(2) 4-Phospho-L-aspartate => L-Aspartate 4-semialdehyde. L-Aspartate 4-semialdehyde + Orthophosphate + NADP+ <=> 4-Phospho-L-aspartate + NADPH + H+ (R02291, EC 1.2.1.11). Catalysed by aspartate-semialdehyde dehydrogenase: A3UG_10265, A3UG_21310.
(3) L-Aspartate 4-semialdehyde <=> L-Homoserine. L-Homoserine + NAD+ <=> L-Aspartate 4-semialdehyde + NADH + H+ (R01773, EC 1.1.1.3). Catalysed by bifunctional aspartokinase / homoserine dehydrogenase 1: thrA; bifunctional aspartokinase / homoserine dehydrogenase 2: metL. Alternatively: L-Homoserine + NADP+ <=> L-Aspartate 4-semialdehyde + NADPH + H+ (R01775, EC 1.1.1.3). Catalysed by bifunctional aspartokinase / homoserine dehydrogenase 1: thrA; bifunctional aspartokinase / homoserine dehydrogenase 2: metL.
(4) L-Homoserine <=> O-Succinyl-L-homoserine. Succinyl-CoA + L-Homoserine <=> CoA + O-Succinyl-L-homoserine (R01777, EC 2.3.1.46). Catalysed by homoserine O-succinyltransferase/O-acetyltransferase: A3UG_01330.
(5) O-Succinyl-L-homoserine => L-Cystathionine. O-Succinyl-L-homoserine + L-Cysteine <=> L-Cystathionine + Succinate (R03260, EC 2.5.1.48). Catalysed by cystathionine gamma-synthase: A3UG_22400.
(6) From the product of step 3: L-Homoserine => O-Phospho-L-homoserine. ATP + L-Homoserine <=> ADP + O-Phospho-L-homoserine (R01771, EC 2.7.1.39). Catalysed by homoserine kinase: A3UG_03340.
(7) O-Phospho-L-homoserine => L-Cystathionine. Reaction R13363. No gene is listed for this step.
(8) L-Cystathionine => L-Homocysteine. L-Cystathionine + H2O <=> L-Homocysteine + Ammonia + Pyruvate (R01286, EC 4.4.1.13). Catalysed by cysteine-S-conjugate beta-lyase: A3UG_19205; cysteine-S-conjugate beta-lyase: A3UG_09745.
(9) L-Homocysteine => L-Methionine. 5-Methyltetrahydrofolate + L-Homocysteine <=> Tetrahydrofolate + L-Methionine (R00946, EC 2.1.1.13). Catalysed by 5-methyltetrahydrofolate--homocysteine methyltransferase: metH (A3UG_01355). Alternatively: 5-Methyltetrahydropteroyltri-L-glutamate + L-Homocysteine <=> Tetrahydropteroyltri-L-glutamate + L-Methionine (R04405, EC 2.1.1.14). Catalysed by 5-methyltetrahydropteroyltriglutamate--homocysteine methyltransferase: A3UG_10685, A3UG_22030.

Reaction sequence 3
(1) L-Serine <=> O-Acetyl-L-serine. L-Serine + Acetyl-CoA <=> O-Acetyl-L-serine + CoA (R00586, EC 2.3.1.30). Catalysed by serine O-acetyltransferase: cysE (A3UG_00835).
(2) O-Acetyl-L-serine + Hydrogen sulfide => L-Cysteine. O-Acetyl-L-serine + Hydrogen sulfide <=> L-Cysteine + Acetate (R00897, EC 2.5.1.47). Catalysed by cysteine synthase: A3UG_16465, A3UG_05150.

Reaction sequence 4
(1) L-Serine + L-Homocysteine => L-Cystathionine. L-Serine + L-Homocysteine <=> L-Cystathionine + H2O (R01290, EC 4.2.1.22). Catalysed by cystathionine beta-synthase: A3UG_09450.
(2) L-Cystathionine <=> L-Cysteine. L-Cystathionine + H2O <=> L-Cysteine + Ammonia + 2-Oxobutanoate (R01001, EC 4.4.1.1). Catalysed by cystathionine gamma-lyase: A3UG_09445.

Reaction sequence 5 (genes listed for only part of it)
(1) L-Methionine => S-Adenosyl-L-methionine. Reaction R00177 (A3UG_18865), as in step 1 of reaction sequence 1.
(2) S-Adenosyl-L-methionine => S-Adenosyl-L-homocysteine. Reaction R10404. No gene is listed for this step.
(3) S-Adenosyl-L-homocysteine => S-Ribosyl-L-homocysteine. S-Adenosyl-L-homocysteine + H2O <=> S-Ribosyl-L-homocysteine + Adenine (R00194, EC 3.2.2.9). Catalysed by adenosylhomocysteine nucleosidase: A3UG_04020.
(4) S-Ribosyl-L-homocysteine => L-Homocysteine. S-Ribosyl-L-homocysteine <=> (S)-4,5-Dihydroxypentane-2,3-dione + L-Homocysteine (R01291, EC 4.4.1.21). Catalysed by S-ribosylhomocysteine lyase: A3UG_17665.
(5) L-Homocysteine => L-Cystathionine. Reaction R10305. No gene is listed for this step.
(6) L-Cystathionine <=> L-Cysteine. Reaction R01001 (A3UG_09445), as in step 2 of reaction sequence 4.

Further reactions
- S-Adenosyl-L-methionine => S-Adenosyl-L-homocysteine. S-Adenosyl-L-methionine + DNA cytosine <=> S-Adenosyl-L-homocysteine + 5-Methylcytosine in DNA (R04858, EC 2.1.1.37). Catalysed by DNA (cytosine-5)-methyltransferase 1: A3UG_02685, A3UG_14495.
- 5'-Methylthioadenosine => 5'-S-Methyl-5'-thioinosine. 5'-Methylthioadenosine + H2O <=> 5'-S-Methyl-5'-thioinosine + Ammonia (R09660, EC 3.5.4.31). Catalysed by 5-methylthioadenosine/S-adenosylhomocysteine deaminase: A3UG_10430.
- 1,2-Dihydroxy-5-(methylthio)pent-1-en-3-one => 3-(Methylthio)propanoate. 1,2-Dihydroxy-5-(methylthio)pent-1-en-3-one + Oxygen <=> 3-(Methylthio)propanoate + Formate + CO (R07363, EC 1.13.11.53). Catalysed by 1,2-dihydroxy-3-keto-5-methylthiopentene dioxygenase: A3UG_06105.
- L-Homocysteine => L-Methionine. S-Methyl-L-methionine + L-Homocysteine <=> 2 L-Methionine (R11063, EC 2.1.1.10). Catalysed by homocysteine S-methyltransferase: mmuM (A3UG_04725).
- S-Inosyl-L-homocysteine => S-Adenosyl-L-homocysteine. S-Adenosyl-L-homocysteine + H2O <=> S-Inosyl-L-homocysteine + Ammonia (R00193, EC 3.5.4.28). Catalysed by 5-methylthioadenosine/S-adenosylhomocysteine deaminase: A3UG_10430.
- L-Homoserine => O-Acetyl-L-homoserine. Acetyl-CoA + L-Homoserine <=> CoA + O-Acetyl-L-homoserine (R01776, EC 2.3.1.31). Catalysed by homoserine O-succinyltransferase/O-acetyltransferase: A3UG_01330.
- O-Acetyl-L-homoserine => L-Homocysteine. O-Acetyl-L-homoserine + Thiosulfate + Thioredoxin + H+ <=> L-Homocysteine + Sulfite + Thioredoxin disulfide + Acetate (R02026). Catalysed by cystathionine gamma-synthase: A3UG_22400.
- O-Acetyl-L-homoserine => L-Cystathionine. O-Acetyl-L-homoserine + L-Cysteine <=> L-Cystathionine + Acetate (R03217, EC 2.5.1.48). Catalysed by cystathionine gamma-synthase: A3UG_22400.
- O-Succinyl-L-homoserine => 2-Oxobutanoate. O-Succinyl-L-homoserine + H2O <=> 2-Oxobutanoate + Succinate + Ammonia (R00999, EC 2.5.1.48). Catalysed by cystathionine gamma-synthase: A3UG_22400.
- 2-Oxobutanoate <=> (S)-2-Aminobutanoate. (S)-2-Aminobutanoate + 2-Oxoglutarate <=> 2-Oxobutanoate + L-Glutamate (R10991, EC 2.6.1.42). Catalysed by branched-chain amino acid aminotransferase: A3UG_22280.
- (S)-2-Aminobutanoate => gamma-L-Glutamyl-L-2-aminobutyrate. ATP + L-Glutamate + (S)-2-Aminobutanoate <=> ADP + Orthophosphate + gamma-L-Glutamyl-L-2-aminobutyrate (R10993, EC 6.3.2.2). Catalysed by glutamate---cysteine ligase: A3UG_17670.
- gamma-L-Glutamyl-L-2-aminobutyrate => Ophthalmate. ATP + gamma-L-Glutamyl-L-2-aminobutyrate + Glycine <=> ADP + Orthophosphate + Ophthalmate (R10994, EC 6.3.2.3). Catalysed by glutathione synthase: A3UG_18920.
- O-Succinyl-L-homoserine => L-Homocysteine. O-Succinyl-L-homoserine + Hydrogen sulfide <=> L-Homocysteine + Succinate (R01288, EC 2.5.1.48). Catalysed by cystathionine gamma-synthase: A3UG_22400.
- L-Cysteine <=> Pyruvate. L-Cysteine + H2O <=> Hydrogen sulfide + Pyruvate + Ammonia (R00782, EC 4.4.1.1, 4.4.1.13). Catalysed by cystathionine gamma-lyase: A3UG_09445; cysteine-S-conjugate beta-lyase: A3UG_19205; cysteine-S-conjugate beta-lyase: A3UG_09745.
- 3-Sulfino-L-alanine => 3-Sulfinylpyruvate. 3-Sulfino-L-alanine + 2-Oxoglutarate <=> 3-Sulfinylpyruvate + L-Glutamate (R02619, EC 2.6.1.1). Catalysed by aspartate aminotransferase: A3UG_07645.
- Mercaptopyruvate => Pyruvate. Mercaptopyruvate + Thioredoxin <=> Hydrogen sulfide + Pyruvate + Thioredoxin disulfide (R03105, EC 2.8.1.2). Catalysed by thiosulfate/3-mercaptopyruvate sulfurtransferase: sseA (A3UG_16905).
- L-Cysteine <=> Mercaptopyruvate. L-Cysteine + 2-Oxoglutarate <=> Mercaptopyruvate + Glutamate (R00896, EC 2.6.1.1). Catalysed by aspartate aminotransferase: A3UG_07645.
- L-Cysteate <=> 3-Sulfopyruvate. L-Cysteate + 2-Oxoglutarate <=> 3-Sulfopyruvate + L-Glutamate (R02433, EC 2.6.1.1). Catalysed by aspartate aminotransferase: A3UG_07645.
- L-Cysteine <=> D-Cysteine (R00903, EC 5.1.1.10). Catalysed by amino-acid racemase: A3UG_18395.
- D-Cysteine => Pyruvate. D-Cysteine + H2O <=> Hydrogen sulfide + Ammonia + Pyruvate (R01874, EC 4.4.1.15). Catalysed by D-cysteine desulfhydrase: A3UG_14285.
- L-Cystine => Thiocysteine. L-Cystine + H2O <=> Pyruvate + Ammonia + Thiocysteine (R02408, EC 4.4.1.1, 4.4.1.13). Catalysed by cystathionine gamma-lyase: A3UG_09445; cysteine-S-conjugate beta-lyase: A3UG_19205; cysteine-S-conjugate beta-lyase: A3UG_09745.
- L-Serine => Dehydroalanine. L-Serine <=> Dehydroalanine + H2O (R00590, EC 4.3.1.17). Catalysed by L-serine dehydratase: A3UG_18180, A3UG_13700.
- O-Phospho-L-serine <=> 3-Phosphonooxypyruvate. O-Phospho-L-serine + 2-Oxoglutarate <=> 3-Phosphonooxypyruvate + L-Glutamate (R04173, EC 2.6.1.52). Catalysed by phosphoserine aminotransferase: A3UG_07545.
- 3-Phosphonooxypyruvate <=> 3-Phospho-D-glycerate. 3-Phospho-D-glycerate + NAD+ <=> 3-Phosphonooxypyruvate + NADH + H+ (R01513, EC 1.1.1.95). Catalysed by D-3-phosphoglycerate dehydrogenase / 2-oxoglutarate reductase: A3UG_18705, A3UG_21680.
- O-Phospho-L-serine => L-Cysteine. O-Phospho-L-serine + Hydrogen sulfide <=> L-Cysteine + Orthophosphate (R07274, EC 2.5.1.47). Catalysed by cysteine synthase: A3UG_16465, A3UG_05150.
- O-Acetyl-L-serine => S-Sulfo-L-cysteine. O-Acetyl-L-serine + Thiosulfate <=> S-Sulfo-L-cysteine + Acetate (R03132, EC 2.5.1.144). Catalysed by S-sulfo-L-cysteine synthase (O-acetyl-L-serine-dependent): cysM (A3UG_16490).
- L-Methionine S-oxide => L-Methionine. L-Methionine + Thioredoxin disulfide + H2O <=> L-Methionine S-oxide + Thioredoxin (R02025, EC 1.8.4.14). Catalysed by L-methionine (R)-S-oxide reductase: A3UG_13805.
- (2R)-3-Sulfolactate <=> 3-Sulfopyruvate. (2R)-3-Sulfolactate + NAD+ <=> 3-Sulfopyruvate + NADH + H+ (R07136, EC 1.1.1.37). Catalysed by malate dehydrogenase: A3UG_20465.

Compounds on the reference map, across all species
S-Adenosyl-L-methionine; S-Adenosyl-L-homocysteine; Pyruvate; L-Alanine; L-Aspartate; Glutathione; Sulfate; L-Serine; L-Methionine; Sulfite; L-Cysteine; 2-Oxobutanoate; L-Homocysteine; 5'-Methylthioadenosine; 3-Phospho-D-glycerate; L-Homoserine; Hydrogen sulfide; Methanethiol; L-Aspartate 4-semialdehyde; L-Cystine; L-Cysteate; 3-Sulfino-L-alanine; D-Cysteine; Mercaptopyruvate; O-Acetyl-L-serine; O-Phospho-L-serine; O-Acetyl-L-homoserine; O-Phospho-L-homoserine; O-Succinyl-L-homoserine; S-Adenosylmethioninamine; 4-Methylthio-2-oxobutanoic acid; 1-Aminocyclopropane-1-carboxylate; L-Homocystine; Thiocysteine; Dehydroalanine; L-Cystathionine; (S)-2-Aminobutanoate; L-Methionine S-oxide; 4-Phospho-L-aspartate; 5-Methylthio-D-ribose; N-Formylmethionine; 3-Phosphonooxypyruvate; S-Inosyl-L-homocysteine; S-Ribosyl-L-homocysteine; S-Methyl-5-thio-D-ribose 1-phosphate; S-Methyl-5-thio-D-ribulose 1-phosphate; Nicotianamine; Aminoacyl-L-methionine; S-Glutathionyl-L-cysteine; 3-Sulfinylpyruvate; 3-Sulfopyruvate; 3-Mercaptolactate; S-Sulfo-L-cysteine; Ethylene; 3-(Methylthio)propanoate; Sulfur dioxide; 1-Deoxy-D-xylulose 5-phosphate; HSO3-; (S)-3-Sulfolactate; (2R)-3-Sulfolactate; 1,2-Dihydroxy-5-(methylthio)pent-1-en-3-one; 2,3-Diketo-5-methylthiopentyl-1-phosphate; 2-Hydroxy-3-keto-5-methylthiopentenyl-1-phosphate; N-Acyl-L-homoserine lactone; 5'-S-Methyl-5'-thioinosine; gamma-L-Glutamyl-L-2-aminobutyrate; Ophthalmate; S-Methyl-1-thio-D-xylulose 5-phosphate

This pathway is Cysteine and methionine metabolism - Enterobacter cloacae subsp. dissolvens SDM.
KEGG pathway enl00270
Class: Metabolism > Amino acid metabolism

Cysteine and methionine are sulfur-containing amino acids. Cysteine is synthesized from serine through different pathways in different organism groups. In bacteria and plants, cysteine is converted from serine (via acetylserine) by transfer of hydrogen sulfide. In animals, methionine-derived homocysteine is used as sulfur source and its condensation product with serine (cystathionine) is converted to cysteine. Cysteine is metabolized to pyruvate in multiple routes. Methionine is an essential amino acid, which animals cannot synthesize. In bacteria and plants, methionine is synthesized from aspartate. S-Adenosylmethionine (SAM), synthesized from methionine and ATP, is a methyl group donor in many important transfer reactions including DNA methylation for regulation of gene expression. SAM may also be used to regenerate methionine in the methionine salvage pathway.

Modules complete in this genome
- Cysteine biosynthesis, serine => cysteine (M00021)
- Methionine salvage pathway (M00034)
- Cysteine biosynthesis, homocysteine + serine => cysteine (M00338)
- Methionine biosynthesis, aspartate => homoserine => methionine (M00017)

Related pathways
- Glycolysis / Gluconeogenesis; Alanine, aspartate and glutamate metabolism; Glycine, serine and threonine metabolism; Valine, leucine and isoleucine biosynthesis; Taurine and hypotaurine metabolism; Glutathione metabolism; Pyruvate metabolism; Propanoate metabolism; Pantothenate and CoA biosynthesis; Terpenoid backbone biosynthesis; Sulfur metabolism
